Pathway: Xylene degradation - Rhodococcus sp. NJ-530
KEGG pathway rhon00622
Organism: Rhodococcus sp. NJ-530 (Prokaryotes > Bacteria > Actinomycetota > Rhodococcus)
Genes are placed on KEGG's reference pathway by orthology. The organism may not use every step.
Only part of this genome's gene assignments is listed here.
Class: Metabolism > Xenobiotics biodegradation and metabolism

[Reactions]
p-Tolualdehyde => Toluate. p-Tolualdehyde + NADP+ + H2O <=> Toluate + NADPH + H+ (R05289, EC 1.2.1.28). Catalysed by benzaldehyde dehydrogenase (NAD): EHW12_26835.
2-Methylbenzaldehyde => o-Toluate. 2-Methylbenzaldehyde + NADP+ + H2O <=> o-Toluate + NADPH + H+ (R05663, EC 1.2.1.28). Catalysed by benzaldehyde dehydrogenase (NAD): EHW12_26835.
3-Methylbenzaldehyde => m-Methylbenzoate. 3-Methylbenzaldehyde + NADP+ + H2O <=> m-Methylbenzoate + NADPH + H+ (R05664, EC 1.2.1.28). Catalysed by benzaldehyde dehydrogenase (NAD): EHW12_26835.
4-Hydroxy-2-oxopentanoate => Pyruvate + Acetaldehyde. Acetaldehyde + Pyruvate <=> 4-Hydroxy-2-oxopentanoate (R00750, EC 4.1.3.39). Catalysed by 4-hydroxy 2-oxovalerate aldolase: dmpG (EHW12_03855), dmpG (EHW12_28615).
2-Hydroxy-5-methyl-cis,cis-muconic semialdehyde => 2-Hydroxy-5-methyl-cis,cis-muconate. 2-Hydroxy-5-methyl-cis,cis-muconic semialdehyde + NAD+ + H2O <=> 2-Hydroxy-5-methyl-cis,cis-muconate + NADH + H+ (R05353, EC 1.2.1.85). Catalysed by aminomuconate-semialdehyde/2-hydroxymuconate-6-semialdehyde dehydrogenase: EHW12_02420.
